BiGGr 562_17622: Glycerophospholipid metabolism
Organism: Escherichia coli (genome 562.17622)
39 reactions and 11 genes.
The model file names no subsystems; reactions are grouped by the subsystem or pathway that their identifiers have in BiGG, VMH, KEGG or MetaCyc, so a group may be only a fragment of its pathway.

- choline alfoscerate + H2O -> choline + sn-glycerol 3-phosphate(2-) + hydron in the cytosol. Glycerophosphodiester phosphodiesterase (Glycerophosphocholine) (EC 3.1.4.2, 3.1.4.46), encoded by EPDCJKAB_00278.
- CTP(4-) + hydron + 1,2-dihexadecanoyl-sn-glycerol-3-phosphate(2-) -> CDP-dipalmitoyl-sn-glycerol(2-) + diphosphate(3-) in the cytosol. CDP-diacylglycerol synthetase (n-C16:0) (EC 2.7.7.41), encoded by EPDCJKAB_03733.
- CDP-dipalmitoyl-sn-glycerol(2-) + H2O -> cytidine 5'-monophosphate(2-) + 2 hydron + 1,2-dihexadecanoyl-sn-glycerol-3-phosphate(2-) in the cytosol. CDP-Diacylglycerol pyrophostatase (n-C16:0) (EC 3.6.1.26), encoded by EPDCJKAB_04512.
- hydroxyacetone + hydron + NADH(2-) -> (R)-propane-1,2-diol + NAD(1-) in the cytosol. aldose reductase (acetol), encoded by EPDCJKAB_04483.
- H2O + 1,2-dihexadecanoyl-sn-glycerol-3-phosphate(2-) -> 1,2-dipalmitoyl-sn-glycerol + phosphate in the cytosol. Phosphatidate phosphatase (n-C16:0) (EC 3.1.3.4), encoded by EPDCJKAB_02473.
- 1,2-dipalmitoyl-sn-glycerol + ATP(4-) -> ADP(3-) + hydron + 1,2-dihexadecanoyl-sn-glycerol-3-phosphate(2-) in the cytosol. diacylglycerol kinase (n-C16:0) (EC 2.7.1.107), encoded by EPDCJKAB_04377.
- 1-(sn-glycero-3-O-phosphonato)-1D-myo-inositol + H2O -> sn-glycerol 3-phosphate(2-) + hydron + myo-inositol in the cytosol. Glycerophosphodiester phosphodiesterase (Glycerophosphoinositol) (EC 3.1.4.44), encoded by EPDCJKAB_00278.
- choline alfoscerate + H2O -> choline + sn-glycerol 3-phosphate(2-) + hydron in the periplasm. Glycerophosphodiester phosphodiesterase (Glycerophosphocholine) (EC 3.1.4.2, 3.1.4.46), encoded by EPDCJKAB_01539.
- 1-(sn-glycero-3-O-phosphonato)-1D-myo-inositol + H2O -> sn-glycerol 3-phosphate(2-) + hydron + myo-inositol in the periplasm. Glycerophosphodiester phosphodiesterase (Glycerophosphoinositol) (EC 3.1.4.44), encoded by EPDCJKAB_01539.
- sn-glycero-3-phosphoserine(1-) + H2O -> sn-glycerol 3-phosphate(2-) + hydron + L-serine in the periplasm. Glycerophosphodiester phosphodiesterase (Glycerophosphoserine) (EC 3.1.4.46), encoded by EPDCJKAB_01539.
- sn-glycero-3-phosphoglycerol(1-) + H2O -> sn-glycerol 3-phosphate(2-) + glycerol + hydron in the cytosol. Glycerophosphodiester phosphodiesterase (Glycerophosphoglycerol) (EC 3.1.4.46), encoded by EPDCJKAB_00278.
- PE(0:0/14:0) + H2O -> glycerophosphatidylethanolamine + hydron + tetradecanoate in the cytosol. Lysophospholipase L2 (2-acylglycerophosphoethanolamine, n-C14:0), encoded by EPDCJKAB_04622.
- glycerophosphatidylethanolamine + H2O -> ethanolaminium(1+) + sn-glycerol 3-phosphate(2-) + hydron in the cytosol. Glycerophosphodiester phosphodiesterase (Glycerophosphoethanolamine) (EC 3.1.4.2, 3.1.4.46), encoded by EPDCJKAB_00278.
- H2O + 1,2-dihexadecanoyl-sn-glycero-3-phosphoethanolamine zwitterion -> 2-hexadecanoyl-sn-glycero-3-phosphoethanolamine zwitterion + hydron + hexadecanoate in the periplasm. Phospholipase A1 (phosphatidylethanolamine, n-C16:0) (periplasm) (EC 3.1.1.32), encoded by EPDCJKAB_04627.
- 2-octadecanoyl-sn-glycero-3-phosphoethanolamine + H2O -> glycerophosphatidylethanolamine + hydron + octadecanoate in the cytosol. Lysophospholipase L2 (2-acylglycerophosphoethanolamine, n-C18:0) (EC 3.1.1.5), encoded by EPDCJKAB_04622.
- 2-octadecanoyl-sn-glycero-3-phosphoethanolamine + ATP(4-) + octadecanoate -> adenosine 5'-monophosphate(2-) + 1,2-distearoylphosphatidylethanolamine zwitterion + diphosphate(3-) in the cytosol. 2-acyl-glycerophospho-ethanolamine acyltransferase (n-C18:0) (EC 2.3.1.40), encoded by EPDCJKAB_00979.
- H2O + 1,2-distearoylphosphatidylethanolamine zwitterion -> 2-octadecanoyl-sn-glycero-3-phosphoethanolamine + hydron + octadecanoate in the periplasm. Phospholipase A1 (phosphatidylethanolamine, n-C18:0) (periplasm) (EC 3.1.1.32), encoded by EPDCJKAB_04627.
- H2O + 1,2-dimyrsitoylphosphatidate(2-) -> 1,2 ditetradecanoylglycerol + phosphate in the periplasm. Phosphatidate phosphatase (periplasmic, n-C14:0), encoded by EPDCJKAB_02473.
- H2O + 1,2-dihexadecanoyl-sn-glycerol-3-phosphate(2-) -> 1,2-dipalmitoyl-sn-glycerol + phosphate in the periplasm. Phosphatidate phosphatase (periplasmic, n-C16:0) (EC 3.1.3.4), encoded by EPDCJKAB_02473.
- sn-glycero-3-phosphoserine(1-) + H2O -> sn-glycerol 3-phosphate(2-) + hydron + L-serine in the cytosol. Glycerophosphodiester phosphodiesterase (Glycerophosphoserine) (EC 3.1.4.46), encoded by EPDCJKAB_00278.
- 1-octadecanoyl-sn-glycero-3-phospho-(1'-sn-glycerol)(1-) + H2O -> sn-glycero-3-phosphoglycerol(1-) + hydron + octadecanoate in the periplasm. Lysophospholipase L1 (2-acylglycerophosphoglycerol, n-C18:0) (periplasm), encoded by EPDCJKAB_03413.
- sn-glycero-3-phosphoglycerol(1-) + H2O -> sn-glycerol 3-phosphate(2-) + glycerol + hydron in the periplasm. Glycerophosphodiester phosphodiesterase (Glycerophosphoglycerol) (EC 3.1.4.46), encoded by EPDCJKAB_01539.
- 1-hexadecanoyl-sn-glycero-3-phospho-(1'-sn-glycerol)(1-) + H2O -> sn-glycero-3-phosphoglycerol(1-) + hydron + hexadecanoate in the periplasm. Lysophospholipase L1 (2-acylglycerophosphoglycerol, n-C16:0) (periplasm), encoded by EPDCJKAB_03413.
- H2O + 1,2-dihexadecanoyl-sn-glycero-3-phosphoethanolamine zwitterion -> 1-hexadecanoyl-sn-glycero-3-phosphoethanolamine zwitterion + hydron + hexadecanoate in the periplasm. Phospholipase A2 (phosphatidylethanolamine, n-C16:0) (periplasm), encoded by EPDCJKAB_04627.
- 1-hexadecanoyl-sn-glycero-3-phosphoethanolamine zwitterion + H2O -> glycerophosphatidylethanolamine + hydron + hexadecanoate in the periplasm. Lysophospholipase L1 (2-acylglycerophosphoethanolamine, n-C16:0) (periplasm), encoded by EPDCJKAB_03413.
- glycerophosphatidylethanolamine + H2O -> ethanolaminium(1+) + sn-glycerol 3-phosphate(2-) + hydron in the periplasm. Glycerophosphodiester phosphodiesterase (Glycerophosphoethanolamine) (EC 3.1.4.2, 3.1.4.46), encoded by EPDCJKAB_01539.
- 1-stearoyl-sn-glycero-3-phosphate(2-) + H2O -> sn-glycerol 3-phosphate(2-) + hydron + octadecanoate in the periplasm. Lysophospholipase L1 (2-acylglycerophosphotidate, n-C18:0) (periplasm) (EC 3.1.1.5), encoded by EPDCJKAB_03413.
- 1-myristoyl-sn-glycero-3-phosphoethanolamine zwitterion + H2O -> glycerophosphatidylethanolamine + hydron + tetradecanoate in the periplasm. Lysophospholipase L1 (2-acylglycerophosphoethanolamine, n-C14:0) (periplasm), encoded by EPDCJKAB_03413.
- 1-tetradecanoyl-sn-glycero-3-phospho-(1'-sn-glycerol)(1-) + H2O -> sn-glycero-3-phosphoglycerol(1-) + hydron + tetradecanoate in the periplasm. Lysophospholipase L1 (2-acylglycerophosphoglycerol, n-C14:0) (periplasm), encoded by EPDCJKAB_03413.
- 2-hexadecanoyl-sn-glycero-3-phosphoethanolamine zwitterion + H2O -> glycerophosphatidylethanolamine + hydron + hexadecanoate in the cytosol. Lysophospholipase L2 (2-acylglycerophosphoethanolamine, n-C16:0) (EC 3.1.1.5), encoded by EPDCJKAB_04622.
- 2-hexadecanoyl-sn-glycero-3-phosphoethanolamine zwitterion + ATP(4-) + hexadecanoate -> adenosine 5'-monophosphate(2-) + 1,2-dihexadecanoyl-sn-glycero-3-phosphoethanolamine zwitterion + diphosphate(3-) in the cytosol. 2-acyl-glycerophospho-ethanolamine acyltransferase (n-C16:0) (EC 2.3.1.40), encoded by EPDCJKAB_00979.
- H2O + 1,2-dihexadecanoyl-sn-glycerol-3-phosphate(2-) -> 1-palmitoyl-sn-glycerol 3-phosphate(2-) + hydron + hexadecanoate in the periplasm. Phospholipase A2 (phosphatidate, n-C16:0) (periplasm) (EC 3.1.1.4), encoded by EPDCJKAB_04627.
- 1-palmitoyl-sn-glycerol 3-phosphate(2-) + H2O -> sn-glycerol 3-phosphate(2-) + hydron + hexadecanoate in the periplasm. Lysophospholipase L1 (2-acylglycerophosphotidate, n-C16:0) (periplasm) (EC 3.1.1.5), encoded by EPDCJKAB_03413.
- 1-lauroyl-sn-glycerol 3-phosphate(2-) + H2O -> dodecanoate + sn-glycerol 3-phosphate(2-) + hydron in the periplasm. Lysophospholipase L1 (2-acylglycerophosphotidate, n-C12:0) (periplasm) (EC 3.1.1.5), encoded by EPDCJKAB_03413.
- PE(12:0/0:0) + H2O -> dodecanoate + glycerophosphatidylethanolamine + hydron in the periplasm. Lysophospholipase L1 (2-acylglycerophosphoethanolamine, n-C12:0) (periplasm), encoded by EPDCJKAB_03413.
- H2O + 1,2-distearoylphosphatidylethanolamine zwitterion -> 1-stearoyl-sn-glycero-3-phosphoethanolamine + hydron + octadecanoate in the periplasm. Phospholipase A2 (phosphatidylethanolamine, n-C18:0) (periplasm), encoded by EPDCJKAB_04627.
- 1-stearoyl-sn-glycero-3-phosphoethanolamine + H2O -> glycerophosphatidylethanolamine + hydron + octadecanoate in the periplasm. Lysophospholipase L1 (2-acylglycerophosphoethanolamine, n-C18:0) (periplasm), encoded by EPDCJKAB_03413.
- 1,2 ditetradecanoylglycerol + ATP(4-) -> ADP(3-) + hydron + 1,2-dimyrsitoylphosphatidate(2-) in the cytosol. diacylglycerol kinase (n-C14:0), encoded by EPDCJKAB_04377.
- H2O + 1,2-dimyrsitoylphosphatidate(2-) -> 1,2 ditetradecanoylglycerol + phosphate in the cytosol. Phosphatidate phosphatase (n-C14:0), encoded by EPDCJKAB_02473.

Genes: EPDCJKAB_00278, EPDCJKAB_01539, EPDCJKAB_04622, EPDCJKAB_04627, EPDCJKAB_00979, EPDCJKAB_03733, EPDCJKAB_02473, EPDCJKAB_04512, EPDCJKAB_04483, EPDCJKAB_03413, EPDCJKAB_04377